One subsystem of Staphylococcus aureus subsp. aureus Mu50 (ModelSEED/ProjectNotebooks), a genome-scale metabolic model of Staphylococcus aureus subsp. aureus Mu50: 32 reactions and 8 genes.
The model file names no subsystems; reactions are grouped by the subsystem or pathway that their identifiers have in BiGG, VMH, KEGG or MetaCyc, so a group may be only a fragment of its pathway.

- H+ + Palmitate + CoA + ATP => PPi + Palmitoyl-CoA + AMP in the cytosol. Palmitate:CoA ligase (AMP-forming) (EC 6.2.1.3), encoded by peg_234 or peg_575.
- hexadecanoyl-acp + CoA <=> ACP + Palmitoyl-CoA in the cytosol. hexadecanoyl-ACP:[acyl-carrier-protein] transferase, encoded by peg_1230.
- ACP + Malonyl-CoA <=> Malonyl-acyl-carrierprotein- + CoA in the cytosol. malonyl-ACP:[acyl-carrier-protein] transferase (EC 2.3.1.39, 2.3.1.85, 2.3.1.86), encoded by peg_1230.
- Malonyl-acyl-carrierprotein- + Hexanoyl-ACP + H+ => ACP + CO2 + 3-oxooctanoyl-acp in the cytosol. hexanoyl-[acyl-carrier protein]:malonyl-[acyl-carrier-protein] (EC 2.3.1.179, 2.3.1.180, 2.3.1.41), encoded by peg_983 and peg_984.
- NADP + (R)-3-Hydroxyoctanoyl-[acyl-carrier protein] <=> NADPH + H+ + 3-oxooctanoyl-acp in the cytosol. (3R)-3-Hydroxyoctanoyl-[acyl-carrier-protein]:NADP+ oxidoreductase (EC 1.1.1.100, 2.3.1.85, 2.3.1.86), encoded by peg_1231.
- ACP + Acetyl-CoA <=> Acetyl-ACP + CoA in the cytosol. acetyl-CoA:[acyl-carrier-protein] S-acetyltransferase (EC 2.3.1.179, 2.3.1.180, 2.3.1.38), encoded by peg_983 and peg_984.
- Malonyl-acyl-carrierprotein- + H+ + Acetyl-ACP => ACP + Acetoacetyl-ACP + CO2 in the cytosol. Acyl-[acyl-carrier-protein]:malonyl-[acyl-carrier-protein] (EC 2.3.1.179, 2.3.1.180, 2.3.1.41), encoded by peg_983 and peg_984.
- NADP + (R)-3-Hydroxybutanoyl-[acyl-carrier protein] <=> NADPH + H+ + Acetoacetyl-ACP in the cytosol. (3R)-3-Hydroxybutanoyl-[acyl-carrier protein]:NADP+ oxidoreductase (EC 1.1.1.100, 2.3.1.85, 2.3.1.86), encoded by peg_1231.
- Malonyl-acyl-carrierprotein- + H+ + Octanoyl-ACP => ACP + 3-oxodecanoyl-acp + CO2 in the cytosol. Octanoyl-[acyl-carrier protein]:malonyl-[acyl-carrier-protein] (EC 2.3.1.179, 2.3.1.180, 2.3.1.41), encoded by peg_983 and peg_984.
- NADP + (R)-3-Hydroxydecanoyl-[acyl-carrier protein] <=> NADPH + H+ + 3-oxodecanoyl-acp in the cytosol. (3R)-3-Hydroxydecanoyl-[acyl-carrier-protein]:NADP+ oxidoreductase (EC 1.1.1.100, 2.3.1.85, 2.3.1.86), encoded by peg_1231.
- Malonyl-acyl-carrierprotein- + H+ + Myristoyl-ACP => ACP + CO2 + 3-oxohexadecanoyl-acp in the cytosol. Tetradecanoyl-[acyl-carrier protein]:malonyl-[acyl-carrier-protein] (EC 2.3.1.179, 2.3.1.180, 2.3.1.41), encoded by peg_983 and peg_984.
- R-3-hydroxypalmitoyl-acyl-carrierprotein- + NADP <=> NADPH + H+ + 3-oxohexadecanoyl-acp in the cytosol. (3R)-3-Hydroxypalmitoyl-[acyl-carrier-protein]:NADP+ oxidoreductase (EC 1.1.1.100, 2.3.1.85, 2.3.1.86), encoded by peg_1231.
- Malonyl-acyl-carrierprotein- + H+ + Dodecanoyl-ACP => ACP + CO2 + 3-oxotetradecanoyl-acp in the cytosol. dodecanoyl-[acyl-carrier-protein]:malonyl-[acyl-carrier-protein] (EC 2.3.1.179, 2.3.1.180, 2.3.1.41), encoded by peg_983 and peg_984.
- HMA + NADP <=> NADPH + H+ + 3-oxotetradecanoyl-acp in the cytosol. (3R)-3-Hydroxytetradecanoyl-[acyl-carrier-protein]:NADP+ (EC 1.1.1.100, 2.3.1.85, 2.3.1.86), encoded by peg_1231.
- Malonyl-acyl-carrierprotein- + H+ + Butyryl-ACP => ACP + CO2 + 3-Oxohexanoyl-[acp] in the cytosol. butyryl-[acyl-carrier protein]:malonyl-[acyl-carrier-protein] (EC 2.3.1.179, 2.3.1.180, 2.3.1.41), encoded by peg_983 and peg_984.
- NADP + D-3-Hydroxyhexanoyl-[acp] <=> NADPH + H+ + 3-Oxohexanoyl-[acp] in the cytosol. (3R)-3-Hydroxyhexanoyl-[acyl-carrier-protein]:NADP+ oxidoreductase (EC 1.1.1.100, 2.3.1.85, 2.3.1.86), encoded by peg_1231.
- Malonyl-acyl-carrierprotein- + Decanoyl-ACP + H+ => 3-oxododecanoyl-acp + ACP + CO2 in the cytosol. Decanoyl-[acyl-carrier protein]:malonyl-[acyl-carrier-protein] (EC 2.3.1.179, 2.3.1.180, 2.3.1.41), encoded by peg_983 and peg_984.
- D-3-Hydroxydodecanoyl-[acp] + NADP <=> 3-oxododecanoyl-acp + NADPH + H+ in the cytosol. (3R)-3-Hydroxydodecanoyl-[acyl-carrier-protein]:NADP+ oxidoreductase (EC 1.1.1.100, 2.3.1.85, 2.3.1.86), encoded by peg_1231.
- (R)-3-Hydroxybutanoyl-[acyl-carrier protein] <=> H2O + But-2-enoyl-[acyl-carrier protein] in the cytosol. (3R)-3-Hydroxybutanoyl-[acyl-carrier-protein] hydro-lyase (EC 4.2.1.58), encoded by peg_2098.
- H+ + NADH + But-2-enoyl-[acyl-carrier protein] => NAD + Butyryl-ACP in the cytosol. Butyryl-[acyl-carrier protein]:malonyl-CoA (EC 1.3.1.9, 2.3.1.86), encoded by peg_1011.
- D-3-Hydroxydodecanoyl-[acp] <=> (2E)-Dodecenoyl-[acp] + H2O in the cytosol. (3R)-3-Hydroxybutanoyl-[acyl-carrier-protein] hydro-lyase (EC 2.3.1.85, 2.3.1.86, 4.2.1.58), encoded by peg_2098.
- (2E)-Dodecenoyl-[acp] + H+ + NADH => NAD + Dodecanoyl-ACP in the cytosol. Dodecanoyl-[acyl-carrier protein]:malonyl-CoA (EC 1.3.1.9, 2.3.1.86), encoded by peg_1011.
- R-3-hydroxypalmitoyl-acyl-carrierprotein- <=> (2E)-Hexadecenoyl-[acp] + H2O in the cytosol. (3R)-3-Hydroxypalmitoyl-[acyl-carrier-protein] hydro-lyase (EC 2.3.1.85, 2.3.1.86, 4.2.1.61), encoded by peg_2098.
- H+ + (2E)-Hexadecenoyl-[acp] + NADH => NAD + hexadecanoyl-acp in the cytosol. Hexadecanoyl-[acyl-carrier protein]:malonyl-CoA (EC 1.3.1.9, 2.3.1.86), encoded by peg_1011.
- (R)-3-Hydroxydecanoyl-[acyl-carrier protein] <=> H2O + (2E)-Decenoyl-[acp] in the cytosol. (3R)-3-Hydroxybutanoyl-[acyl-carrier-protein] hydro-lyase (EC 2.3.1.85, 2.3.1.86, 4.2.1.58), encoded by peg_2098.
- H+ + NADH + (2E)-Decenoyl-[acp] => Decanoyl-ACP + NAD in the cytosol. Decanoyl-[acyl-carrier protein]:malonyl-CoA (EC 1.3.1.9, 2.3.1.86), encoded by peg_1011.
- (R)-3-Hydroxyoctanoyl-[acyl-carrier protein] <=> H2O + (2E)-Octenoyl-[acp] in the cytosol. (3R)-3-Hydroxybutanoyl-[acyl-carrier-protein] hydro-lyase (EC 2.3.1.85, 2.3.1.86, 4.2.1.58), encoded by peg_2098.
- H+ + NADH + (2E)-Octenoyl-[acp] => NAD + Octanoyl-ACP in the cytosol. Octanoyl-[acyl-carrier protein]:malonyl-CoA (EC 1.3.1.9, 2.3.1.86), encoded by peg_1011.
- D-3-Hydroxyhexanoyl-[acp] <=> (2E)-Hexenoyl-[acp] + H2O in the cytosol. (3R)-3-Hydroxybutanoyl-[acyl-carrier-protein] hydro-lyase (EC 2.3.1.85, 2.3.1.86, 4.2.1.58), encoded by peg_2098.
- H+ + (2E)-Hexenoyl-[acp] + NADH => Hexanoyl-ACP + NAD in the cytosol. Hexanoyl-[acyl-carrier protein]:malonyl-CoA (EC 1.3.1.9, 2.3.1.86), encoded by peg_1011.
- HMA <=> (2E)-Tetradecenoyl-[acp] + H2O in the cytosol. (3R)-3-Hydroxypalmitoyl-[acyl-carrier-protein] hydro-lyase (EC 2.3.1.85, 2.3.1.86, 4.2.1.59), encoded by peg_2098.
- H+ + (2E)-Tetradecenoyl-[acp] + NADH => Myristoyl-ACP + NAD in the cytosol. Tetradecanoyl-[acyl-carrier protein]:malonyl-CoA (EC 1.3.1.9, 2.3.1.86), encoded by peg_1011.

Subsystem: Fatty acid biosynthesis